formaldehyde oxidation I in an organism or community that the file does not name
Subsystem of GCA_013304445.1 (dienerlab/2026_strain_course), a genome-scale metabolic model of an organism or community that the file does not name. It holds 4 reactions and 3 genes.

1. D-glucose-6-phosphate aldose-ketose-isomerase (rxn00558_c0), EC 5.3.1.9
   D-glucose-6-phosphate <-> D-fructose-6-phosphate  (cytosol)
   Genes: JAAITA010000004_1_127 or JAAITA010000007_1_26 or JAAITA010000011_1_42
   KEGG R00771; MetaNetX MNXR106678

2. beta-D-Glucose 6-phosphate ketol-isomerase (rxn02380_c0), EC 5.3.1.9
   beta-D-Glucose 6-phosphate <-> D-fructose-6-phosphate  (cytosol)
   Genes: JAAITA010000004_1_127 or JAAITA010000007_1_26 or JAAITA010000011_1_42

3. alpha-D-Glucose 6-phosphate ketol-isomerase (rxn01977_c0), EC 5.3.1.9
   D-glucose-6-phosphate <-> beta-D-Glucose 6-phosphate  (cytosol)
   Genes: JAAITA010000004_1_127 or JAAITA010000007_1_26 or JAAITA010000011_1_42

4. alpha-D-Glucose 6-phosphate ketol-isomerase (rxn15364_c0), EC 5.3.1.9
   6-O-phosphonato-alpha-D-glucopyranose <-> 6-O-phosphonato-beta-D-fructofuranose  (cytosol)
   Genes: JAAITA010000004_1_127 or JAAITA010000007_1_26 or JAAITA010000011_1_42

Genes: JAAITA010000004_1_127, JAAITA010000007_1_26, JAAITA010000011_1_42